Cholesterol metabolism in Staphylococcus haemolyticus JCSC1435
Subsystem of AGORA 1.03 Staphylococcus haemolyticus JCSC1435, a genome-scale metabolic model of Staphylococcus haemolyticus JCSC1435. It holds 5 reactions and 5 genes.

reaction | equation | compartment | EC | gene rule | PMID
DMATT: Dimethylallyltranstransferase | Dimethylallyl diphosphate + Isopentenyl diphosphate -> Geranyl diphosphate + Diphosphate | cytosol | 2.5.1.1 | unknown genes and g.652.peg.194 | -
GRTT: Geranyltranstransferase | Geranyl diphosphate + Isopentenyl diphosphate -> Farnesyl diphosphate + Diphosphate | cytosol | 2.5.1.10 | unknown genes and g.652.peg.194) or g.652.peg.194 | -
FRDPFT: farnesyl-diphosphate:farnesyl-diphosphate farnesyltransferase (4,4-diapophytoene forming) | 2 Farnesyl diphosphate -> Dehydrosqualene + 2 Diphosphate | cytosol | - | g.652.peg.2091 | -
FRTT: Farnesyltranstransferase | Farnesyl diphosphate + Isopentenyl diphosphate -> 2-trans,6-trans,10-trans-geranylgeranyl diphosphate(3-) + Diphosphate | cytosol | 2.5.1.29 | g.652.peg.251 or g.652.peg.215 | -
FT: Farnesyltranstransferase (Trans, Trans, Cis-Geranylgeranyl Diphosphate-Generating) | Farnesyl diphosphate + Isopentenyl diphosphate -> Diphosphate + trans,trans,cis-Geranylgeranyl diphosphate | cytosol | 2.5.1.- | g.652.peg.984 | -